A KEGG organism pathway
Organism: Mycoplasmopsis bovis PG45 (Prokaryotes > Bacteria > Mycoplasmatota > Mycoplasmopsis)
Derived from the reference map by orthology, which does not show that the pathway is active here.

## Reaction sequence 1
1) Glycerone phosphate <=> D-Glyceraldehyde 3-phosphate. D-Glyceraldehyde 3-phosphate <=> Glycerone phosphate (R01015, EC 5.3.1.1). Catalysed by triosephosphate isomerase (TIM): tpiA (MBOVPG45_0299).
2) D-Glyceraldehyde 3-phosphate <=> 3-Phospho-D-glyceroyl phosphate. D-Glyceraldehyde 3-phosphate + Orthophosphate + NAD+ <=> 3-Phospho-D-glyceroyl phosphate + NADH + H+ (R01061, EC 1.2.1.12). Catalysed by glyceraldehyde 3-phosphate dehydrogenase (phosphorylating): gap (MBOVPG45_0062).
3) 3-Phospho-D-glyceroyl phosphate <=> 3-Phospho-D-glycerate. ATP + 3-Phospho-D-glycerate <=> ADP + 3-Phospho-D-glyceroyl phosphate (R01512, EC 2.7.2.3). Catalysed by phosphoglycerate kinase: pgk (MBOVPG45_0221).
4) 3-Phospho-D-glycerate <=> 2-Phospho-D-glycerate. 2-Phospho-D-glycerate <=> 3-Phospho-D-glycerate (R01518, EC 5.4.2.12). Catalysed by 2,3-bisphosphoglycerate-independent phosphoglycerate mutase: gpmI (MBOVPG45_0788).
5) 2-Phospho-D-glycerate <=> Phosphoenolpyruvate. 2-Phospho-D-glycerate <=> Phosphoenolpyruvate + H2O (R00658, EC 4.2.1.11). Catalysed by enolase 1/2/3: eno (MBOVPG45_0409).
6) Phosphoenolpyruvate <=> Pyruvate. ATP + Pyruvate <=> ADP + Phosphoenolpyruvate (R00200, EC 2.7.1.40). Catalysed by pyruvate kinase: pyk (MBOVPG45_0158).

## Reaction sequence 2
1) Acetyl-CoA <=> Acetyl phosphate. Acetyl-CoA + Orthophosphate <=> CoA + Acetyl phosphate (R00230, EC 2.3.1.8). Catalysed by phosphate acetyltransferase: pta_1 (MBOVPG45_0153), pta_2 (MBOVPG45_0323).
2) Acetyl phosphate <=> Acetate. ATP + Acetate <=> ADP + Acetyl phosphate (R00315, EC 2.7.2.1). Catalysed by acetate kinase: ackA-1 (MBOVPG45_0154), ackA-2 (MBOVPG45_0322).

## Reaction sequence 3 (genes listed for only part of it)
1) alpha-D-Glucose <=> alpha-D-Glucose 6-phosphate. Reaction R01786 or R02189 or R09085. No gene is listed for this step.
2) alpha-D-Glucose 6-phosphate <=> D-Fructose 6-phosphate (R13199, EC 5.3.1.9). Catalysed by glucose-6-phosphate isomerase: pgi (MBOVPG45_0406), MBOVPG45_0407.
3) D-Fructose 6-phosphate <=> D-Fructose 1,6-bisphosphate. Reaction R00756 or R05805. No gene is listed for this step.
4) D-Fructose 1,6-bisphosphate <=> Glycerone phosphate + D-Glyceraldehyde 3-phosphate (R01068, EC 4.1.2.13). Catalysed by fructose-bisphosphate aldolase, class II: fba (MBOVPG45_0088).
5) Glycerone phosphate <=> D-Glyceraldehyde 3-phosphate. Reaction R01015 (tpiA), as in step 1 of reaction sequence 1.
6) D-Glyceraldehyde 3-phosphate <=> 3-Phospho-D-glyceroyl phosphate. Reaction R01061 (gap), as in step 2 of reaction sequence 1.
7) 3-Phospho-D-glyceroyl phosphate <=> 3-Phospho-D-glycerate. Reaction R01512 (pgk), as in step 3 of reaction sequence 1.
8) 3-Phospho-D-glycerate <=> 2-Phospho-D-glycerate. Reaction R01518 (gpmI), as in step 4 of reaction sequence 1.
9) 2-Phospho-D-glycerate <=> Phosphoenolpyruvate. Reaction R00658 (eno), as in step 5 of reaction sequence 1.
10) Phosphoenolpyruvate <=> Pyruvate. Reaction R00200 (pyk), as in step 6 of reaction sequence 1.

## Reaction sequence 4 (genes listed for only part of it)
1) CO2 + D-Ribulose 1,5-bisphosphate <=> 3-Phospho-D-glycerate. Reaction R00024. No gene is listed for this step.
2) 3-Phospho-D-glycerate <=> 3-Phospho-D-glyceroyl phosphate. Reaction R01512 (pgk), as in step 3 of reaction sequence 1.
3) 3-Phospho-D-glyceroyl phosphate <=> D-Glyceraldehyde 3-phosphate. Reaction R01061 (gap), as in step 2 of reaction sequence 1.
4) D-Glyceraldehyde 3-phosphate <=> Glycerone phosphate. Reaction R01015 (tpiA), as in step 1 of reaction sequence 1.
5) D-Glyceraldehyde 3-phosphate + Glycerone phosphate <=> D-Fructose 1,6-bisphosphate. Reaction R01068 (fba), as in step 4 of reaction sequence 3.
6) D-Fructose 1,6-bisphosphate <=> D-Fructose 6-phosphate. Reaction R00762. No gene is listed for this step.
7) D-Fructose 6-phosphate + D-Glyceraldehyde 3-phosphate <=> D-Erythrose 4-phosphate + D-Xylulose 5-phosphate (R01067, EC 2.2.1.1). Catalysed by transketolase: tkt (MBOVPG45_0650).
8) D-Erythrose 4-phosphate + Glycerone phosphate <=> Sedoheptulose 1,7-bisphosphate. Sedoheptulose 1,7-bisphosphate <=> Glycerone phosphate + D-Erythrose 4-phosphate (R01829, EC 4.1.2.13). Catalysed by fructose-bisphosphate aldolase, class II: fba.
9) From the product of step 7: D-Erythrose 4-phosphate + D-Fructose 6-phosphate <=> Sedoheptulose 7-phosphate + D-Glyceraldehyde 3-phosphate. Reaction R08575. No gene is listed for this step.
10) From the product of step 8: Sedoheptulose 1,7-bisphosphate <=> Sedoheptulose 7-phosphate. Reaction R01845. No gene is listed for this step.
11) Sedoheptulose 7-phosphate + D-Glyceraldehyde 3-phosphate <=> D-Ribose 5-phosphate + D-Xylulose 5-phosphate (R01641, EC 2.2.1.1). Catalysed by transketolase: tkt.
12) D-Ribose 5-phosphate <=> D-Ribulose 5-phosphate. Reaction R01056. No gene is listed for this step.
13) From the product of step 11: D-Xylulose 5-phosphate <=> D-Ribulose 5-phosphate. D-Ribulose 5-phosphate <=> D-Xylulose 5-phosphate (R01529, EC 5.1.3.1). Catalysed by ribulose-phosphate 3-epimerase: MBOVPG45_0627.
14) D-Ribulose 5-phosphate <=> D-Ribulose 1,5-bisphosphate. Reaction R01523. No gene is listed for this step.

## Reaction sequence 5 (genes listed for only part of it)
1) Ascorbate <=> L-Ascorbate 6-phosphate. Protein N(pi)-phospho-L-histidine + Ascorbate <=> Protein histidine + L-Ascorbate 6-phosphate (R07671, EC 2.7.1.194). Catalysed by ascorbate PTS system EIIA or EIIAB component: MBOVPG45_0735; ascorbate PTS system EIIB component: MBOVPG45_0736; ascorbate PTS system EIIC component: sgaT (MBOVPG45_0737).
2) L-Ascorbate 6-phosphate <=> 3-Dehydro-L-gulonate 6-phosphate. Reaction R07677. No gene is listed for this step.
3) 3-Dehydro-L-gulonate 6-phosphate <=> L-Xylulose 5-phosphate. 3-Dehydro-L-gulonate 6-phosphate + H+ <=> L-Xylulose 5-phosphate + CO2 (R07125, EC 4.1.1.85). Catalysed by 3-dehydro-L-gulonate-6-phosphate decarboxylase: pyrF (MBOVPG45_0734).
4) L-Xylulose 5-phosphate <=> L-Ribulose 5-phosphate. L-Ribulose 5-phosphate <=> L-Xylulose 5-phosphate (R03244, EC 5.1.3.22). Catalysed by L-ribulose-5-phosphate 3-epimerase: MBOVPG45_0733.
5) L-Ribulose 5-phosphate <=> D-Xylulose 5-phosphate (R05850, EC 5.1.3.4). Catalysed by L-ribulose-5-phosphate 4-epimerase: MBOVPG45_0732.

## Reaction sequence 6 (genes listed for only part of it)
1) UMP <=> UDP. ATP + UMP <=> ADP + UDP (R00158, EC 2.7.4.22). Catalysed by uridylate kinase: pyrH (MBOVPG45_0050).
2) UDP <=> UTP. Reaction R00156. No gene is listed for this step.
3) UTP <=> CTP. ATP + UTP + Ammonia <=> ADP + Orthophosphate + CTP (R00571, EC 6.3.4.2). Catalysed by CTP synthase: pyrG (MBOVPG45_0606). Alternatively: ATP + UTP + L-Glutamine + H2O <=> ADP + Orthophosphate + CTP + L-Glutamate (R00573, EC 6.3.4.2). Catalysed by CTP synthase: pyrG.
4) CTP <=> CDP. Reaction R00570. No gene is listed for this step.

## Reaction sequence 7 (genes listed for only part of it)
1) Tetrahydrofolate <=> 5,10-Methylenetetrahydrofolate. 5,10-Methylenetetrahydrofolate + Glycine + H2O <=> Tetrahydrofolate + L-Serine (R00945, EC 2.1.2.1). Catalysed by glycine hydroxymethyltransferase: glyA (MBOVPG45_0079).
2) 5,10-Methylenetetrahydrofolate <=> 5,10-Methenyltetrahydrofolate. 5,10-Methylenetetrahydrofolate + NADP+ <=> 5,10-Methenyltetrahydrofolate + NADPH (R01220, EC 1.5.1.5). Catalysed by methylenetetrahydrofolate dehydrogenase (NADP+) / methenyltetrahydrofolate cyclohydrolase: folD (MBOVPG45_0152).
3) 5,10-Methenyltetrahydrofolate <=> 10-Formyltetrahydrofolate. 5,10-Methenyltetrahydrofolate + H2O <=> 10-Formyltetrahydrofolate + H+ (R01655, EC 3.5.4.9). Catalysed by methylenetetrahydrofolate dehydrogenase (NADP+) / methenyltetrahydrofolate cyclohydrolase: folD.
4) 10-Formyltetrahydrofolate <=> Tetrahydrofolate. Reaction R00943. No gene is listed for this step.

## Reaction sequence 8 (genes listed for only part of it)
1) L-Methionine <=> S-Adenosyl-L-methionine. Orthophosphate + Diphosphate + S-Adenosyl-L-methionine <=> ATP + L-Methionine + H2O (R00177, EC 2.5.1.6). Catalysed by S-adenosylmethionine synthetase: metK (MBOVPG45_0227).
2) S-Adenosyl-L-methionine <=> S-Adenosyl-L-homocysteine. S-Adenosyl-L-methionine + DNA cytosine <=> S-Adenosyl-L-homocysteine + 5-Methylcytosine in DNA (R04858, EC 2.1.1.37). Catalysed by DNA (cytosine-5)-methyltransferase 1: MBOVPG45_0467, MBOVPG45_0663.
3) S-Adenosyl-L-homocysteine <=> L-Homocysteine. Reaction R00192. No gene is listed for this step.
4) L-Serine + L-Homocysteine <=> L-Cystathionine. Reaction R01290. No gene is listed for this step.

## Reaction sequence 9 (genes listed for only part of it)
1) alpha-D-Glucose <=> alpha-D-Glucose 6-phosphate. Reaction R01786 or R02189. No gene is listed for this step.
2) alpha-D-Glucose 6-phosphate <=> D-Glucose 1-phosphate. D-Glucose 1-phosphate <=> alpha-D-Glucose 6-phosphate (R00959, EC 5.4.2.2). Catalysed by phosphoglucomutase: MBOVPG45_0350.
3) D-Glucose 1-phosphate <=> UDP-glucose. UTP + D-Glucose 1-phosphate <=> Diphosphate + UDP-glucose (R00289, EC 2.7.7.9). Catalysed by UTP--glucose-1-phosphate uridylyltransferase: gtaB (MBOVPG45_0358).

## Further reactions
alpha-D-Glucose 6-phosphate <=> beta-D-Glucose 6-phosphate (R02739, EC 5.3.1.9). Catalysed by glucose-6-phosphate isomerase: pgi, MBOVPG45_0407.
L-Glutamate <=> L-Glutamyl-tRNA(Glu). tRNA(Glu) + L-Glutamate + ATP <=> L-Glutamyl-tRNA(Glu) + Diphosphate + AMP (R05578, EC 6.1.1.24). Catalysed by nondiscriminating glutamyl-tRNA synthetase: gltX (MBOVPG45_0230).
Glycine <=> Ammonia. Glycine + Tetrahydrofolate + NAD+ <=> 5,10-Methylenetetrahydrofolate + Ammonia + CO2 + NADH + H+ (R01221, EC 1.4.1.27). Catalysed by dihydrolipoyl dehydrogenase: pdhD (MBOVPG45_0108).
Uridine <=> alpha-D-Ribose 1-phosphate. Uridine + Orthophosphate <=> Uracil + alpha-D-Ribose 1-phosphate (R01876, EC 2.4.2.2). Catalysed by pyrimidine-nucleoside phosphorylase: pdp (MBOVPG45_0301).
Guanosine <=> alpha-D-Ribose 1-phosphate. Guanosine + Orthophosphate <=> Guanine + alpha-D-Ribose 1-phosphate (R02147, EC 2.4.2.1). Catalysed by purine-nucleoside phosphorylase: deoD-1 (MBOVPG45_0302), deoD-2 (MBOVPG45_0508).
5-Amino-6-(5'-phospho-D-ribitylamino)uracil <=> 5-Amino-6-(1-D-ribitylamino)uracil. 5-Amino-6-(5'-phospho-D-ribitylamino)uracil + H2O <=> 5-Amino-6-(1-D-ribitylamino)uracil + Orthophosphate (R07280, EC 3.1.3.104). Catalysed by 5-amino-6-(5-phospho-D-ribitylamino)uracil phosphatase: MBOVPG45_0665.
Riboflavin <=> FMN. ATP + Riboflavin <=> ADP + FMN (R00549, EC 2.7.1.26). Catalysed by riboflavin kinase / FMN adenylyltransferase: MBOVPG45_0592.
FMN <=> FAD. ATP + FMN <=> Diphosphate + FAD (R00161, EC 2.7.7.2). Catalysed by riboflavin kinase / FMN adenylyltransferase: MBOVPG45_0592.
Adenylyl-[sulfur-carrier protein] <=> Thiocarboxy-[sulfur-carrier protein]. [Enzyme]-S-sulfanylcysteine + Adenylyl-[sulfur-carrier protein] + Reduced acceptor <=> AMP + Thiocarboxy-[sulfur-carrier protein] + [Enzyme]-cysteine + Acceptor (R07461, EC 2.8.1.4). Catalysed by tRNA uracil 4-sulfurtransferase: thiI (MBOVPG45_0140).
Nicotinate D-ribonucleotide <=> Deamino-NAD+. ATP + Nicotinate D-ribonucleotide <=> Diphosphate + Deamino-NAD+ (R03005, EC 2.7.7.18). Catalysed by nicotinate-nucleotide adenylyltransferase: nadD (MBOVPG45_0084).
Deamino-NAD+ <=> NAD+. ATP + Deamino-NAD+ + Ammonia <=> AMP + Diphosphate + NAD+ (R00189, EC 6.3.1.5). Catalysed by NAD+ synthase: nadE (MBOVPG45_0754).
Enzyme N6-(dihydrolipoyl)lysine <=> Enzyme N6-(lipoyl)lysine. Enzyme N6-(dihydrolipoyl)lysine + NAD+ <=> Enzyme N6-(lipoyl)lysine + NADH + H+ (R07618, EC 1.8.1.4). Catalysed by dihydrolipoyl dehydrogenase: pdhD.
Anthraniloyl-CoA <=> 2-Methylquinolin-4-ol. Anthraniloyl-CoA + 2 Malonyl-CoA <=> 2-Methylquinolin-4-ol + 3 CO2 + 3 CoA (R12049, EC 2.3.1.-). Catalysed by acyl carrier protein: MBOVPG45_0848.
Pantetheine 4'-phosphate <=> Dephospho-CoA. ATP + Pantetheine 4'-phosphate <=> Diphosphate + Dephospho-CoA (R03035, EC 2.7.7.3). Catalysed by pantetheine-phosphate adenylyltransferase: coaD (MBOVPG45_0155).
Inosine <=> Hypoxanthine. Inosine + Orthophosphate <=> Hypoxanthine + alpha-D-Ribose 1-phosphate (R01863, EC 2.4.2.1). Catalysed by purine-nucleoside phosphorylase: deoD-1, deoD-2.
Thiamin monophosphate <=> Thiamine. Thiamin monophosphate + H2O <=> Thiamine + Orthophosphate (R02135, EC 3.1.3.100). Catalysed by ribosome biogenesis GTPase / thiamine phosphate phosphatase: rsgA (MBOVPG45_0628).
dTMP <=> dTDP. ATP + dTMP <=> ADP + dTDP (R02094, EC 2.7.4.9). Catalysed by dTMP kinase: tmk (MBOVPG45_0782).
Dephospho-CoA <=> CoA. ATP + Dephospho-CoA <=> ADP + CoA (R00130, EC 2.7.1.24). Catalysed by dephospho-CoA kinase: coaE (MBOVPG45_0760).
Reduced FMN <=> FMN. Reduced FMN + NAD+ <=> FMN + NADH + H+ (R05705, EC 1.5.1.39). Catalysed by FMN reductase [NAD(P)H]: MBOVPG45_0332.
AMP <=> ADP. ATP + AMP <=> 2 ADP (R00127, EC 2.7.4.3). Catalysed by adenylate kinase: adk (MBOVPG45_0288).
GMP <=> GDP. ATP + GMP <=> ADP + GDP (R00332, EC 2.7.4.8). Catalysed by guanylate kinase: gmk (MBOVPG45_0631).
Dihydrolipoylprotein <=> Lipoylprotein. Dihydrolipoylprotein + NAD+ <=> Lipoylprotein + NADH + H+ (R03815, EC 1.8.1.4). Catalysed by dihydrolipoyl dehydrogenase: pdhD.
1-Acyl-sn-glycerol 3-phosphate <=> Phosphatidate. Phosphatidate + CoA <=> 1-Acyl-sn-glycerol 3-phosphate + Acyl-CoA (R02241, EC 2.3.1.51). Catalysed by 1-acyl-sn-glycerol-3-phosphate acyltransferase: MBOVPG45_0834.
Phosphatidate <=> CDP-diacylglycerol. CTP + Phosphatidate <=> Diphosphate + CDP-diacylglycerol (R01799, EC 2.7.7.41). Catalysed by phosphatidate cytidylyltransferase: cdsA (MBOVPG45_0794).
D-Glucose 1-phosphate <=> D-Glucose 6-phosphate (R08639, EC 5.4.2.2). Catalysed by phosphoglucomutase: MBOVPG45_0350.
D-Ribose 5-phosphate <=> 5-Phospho-alpha-D-ribose 1-diphosphate. ATP + D-Ribose 5-phosphate <=> AMP + 5-Phospho-alpha-D-ribose 1-diphosphate (R01049, EC 2.7.6.1). Catalysed by ribose-phosphate pyrophosphokinase: prsA (MBOVPG45_0656).
2-Oxoadipate <=> Glutaryl-CoA. 2-Oxoadipate + CoA + NAD+ <=> Glutaryl-CoA + CO2 + NADH + H+ (R01933, EC 1.2.1.-). Catalysed by dihydrolipoyl dehydrogenase: pdhD.
Octanoic acid <=> [Lipoyl-carrier protein E2]-N6-octanoyl-L-lysine. ATP + Octanoic acid + Lipoyl-carrier protein E2 <=> [Lipoyl-carrier protein E2]-N6-octanoyl-L-lysine + AMP + Diphosphate (R12429, EC 6.3.1.20). Catalysed by lipoate---protein ligase: MBOVPG45_0009, MBOVPG45_0010, MBOVPG45_0068.
Retinol <=> Retinal. Retinol + NAD+ <=> Retinal + NADH + H+ (R02124, EC 1.1.1.1). Catalysed by alcohol dehydrogenase, propanol-preferring: adh-1 (MBOVPG45_0514), adh-2 (MBOVPG45_0516).
CoA <=> Acyl-carrier protein. CoA + Apo-[acyl-carrier protein] <=> Adenosine 3',5'-bisphosphate + Acyl-carrier protein (R01625, EC 2.7.8.7). Catalysed by holo-[acyl-carrier protein] synthase: MBOVPG45_0835.
Propanoyl-CoA <=> Propanoyl phosphate. Propanoyl-CoA + Orthophosphate <=> Propanoyl phosphate + CoA (R00921, EC 2.3.1.8). Catalysed by phosphate acetyltransferase: pta_1, pta_2.
Pyruvate <=> Acetyl-CoA. Pyruvate + CoA + NAD+ <=> Acetyl-CoA + CO2 + NADH + H+ (R00209, EC 1.2.1.104). Catalysed by pyruvate dehydrogenase E1 component subunit alpha: pdhA (MBOVPG45_0104); pyruvate dehydrogenase E1 component subunit beta: pdhB (MBOVPG45_0105); dihydrolipoyl dehydrogenase: pdhD.
Pyruvate <=> (S)-Lactate. (S)-Lactate + NAD+ <=> Pyruvate + NADH + H+ (R00703, EC 1.1.1.27). Catalysed by L-lactate dehydrogenase: ldh (MBOVPG45_0326).
Phosphoenolpyruvate <=> Pyruvate. Nucleoside triphosphate + Pyruvate <=> NDP + Phosphoenolpyruvate (R02320, EC 2.7.1.40). Catalysed by pyruvate kinase: pyk.
2-Oxoglutarate <=> Succinyl-CoA. 2-Oxoglutarate + CoA + NAD+ <=> Succinyl-CoA + CO2 + NADH + H+ (R08549, EC 1.2.1.105). Catalysed by dihydrolipoyl dehydrogenase: pdhD.
GDP <=> GTP. GTP + Pyruvate <=> GDP + Phosphoenolpyruvate (R00430, EC 2.7.1.40). Catalysed by pyruvate kinase: pyk.
Guanine <=> GMP. GMP + Diphosphate <=> Guanine + 5-Phospho-alpha-D-ribose 1-diphosphate (R01229, EC 2.4.2.8). Catalysed by hypoxanthine phosphoribosyltransferase: hpt (MBOVPG45_0476).
Xanthine <=> Xanthosine 5'-phosphate. Xanthosine 5'-phosphate + Diphosphate <=> Xanthine + 5-Phospho-alpha-D-ribose 1-diphosphate (R02142, EC 2.4.2.8). Catalysed by hypoxanthine phosphoribosyltransferase: hpt.
Xanthosine <=> Xanthine. Xanthosine + Orthophosphate <=> Xanthine + alpha-D-Ribose 1-phosphate (R02297, EC 2.4.2.1). Catalysed by purine-nucleoside phosphorylase: deoD-1, deoD-2.
Deoxyguanosine <=> Guanine. Deoxyguanosine + Orthophosphate <=> Guanine + 2-Deoxy-D-ribose 1-phosphate (R01969, EC 2.4.2.1). Catalysed by purine-nucleoside phosphorylase: deoD-1, deoD-2.
Folinic acid <=> 5,10-Methenyltetrahydrofolate. ATP + Folinic acid + H+ <=> ADP + Orthophosphate + 5,10-Methenyltetrahydrofolate (R02301, EC 6.3.3.2). Catalysed by 5-formyltetrahydrofolate cyclo-ligase: MBOVPG45_0233.
Tetrahydrofolate <=> 10-Formyltetrahydrofolate. L-Methionyl-tRNA + 10-Formyltetrahydrofolate <=> Tetrahydrofolate + N-Formylmethionyl-tRNA (R03940, EC 2.1.2.9). Catalysed by methionyl-tRNA formyltransferase: fmt (MBOVPG45_0727).
Adenosine <=> Adenine. Adenosine + Orthophosphate <=> Adenine + alpha-D-Ribose 1-phosphate (R01561, EC 2.4.2.1). Catalysed by purine-nucleoside phosphorylase: deoD-1, deoD-2.
AMP <=> Adenine. AMP + Diphosphate <=> Adenine + 5-Phospho-alpha-D-ribose 1-diphosphate (R00190, EC 2.4.2.7). Catalysed by adenine phosphoribosyltransferase: apt (MBOVPG45_0796).
dATP <=> dADP. dATP + Pyruvate <=> dADP + Phosphoenolpyruvate (R01138, EC 2.7.1.40). Catalysed by pyruvate kinase: pyk.
dADP <=> dAMP. ATP + dAMP <=> ADP + dADP (R01547, EC 2.7.4.3). Catalysed by adenylate kinase: adk.
Deoxyadenosine <=> Adenine. Deoxyadenosine + Orthophosphate <=> Adenine + 2-Deoxy-D-ribose 1-phosphate (R02557, EC 2.4.2.1). Catalysed by purine-nucleoside phosphorylase: deoD-1, deoD-2.
1-(5'-Phosphoribosyl)-5-amino-4-imidazolecarboxamide <=> 5-Amino-4-imidazolecarboxyamide. 1-(5'-Phosphoribosyl)-5-amino-4-imidazolecarboxamide + Diphosphate <=> 5-Amino-4-imidazolecarboxyamide + 5-Phospho-alpha-D-ribose 1-diphosphate (R04378, EC 2.4.2.7). Catalysed by adenine phosphoribosyltransferase: apt.
Hypoxanthine <=> Deoxyinosine. Deoxyinosine + Orthophosphate <=> Hypoxanthine + 2-Deoxy-D-ribose 1-phosphate (R02748, EC 2.4.2.1). Catalysed by purine-nucleoside phosphorylase: deoD-1, deoD-2.
IMP <=> Hypoxanthine. IMP + Diphosphate <=> Hypoxanthine + 5-Phospho-alpha-D-ribose 1-diphosphate (R01132, EC 2.4.2.8). Catalysed by hypoxanthine phosphoribosyltransferase: hpt.
D-Fructose 1-phosphate <=> Glycerone phosphate. D-Fructose 1-phosphate <=> Glycerone phosphate + D-Glyceraldehyde (R02568, EC 4.1.2.13). Catalysed by fructose-bisphosphate aldolase, class II: fba.
Cytidine <=> Uridine. Cytidine + H2O <=> Uridine + Ammonia (R01878, EC 3.5.4.5). Catalysed by cytidine deaminase: cdd (MBOVPG45_0125).
Cytidine <=> Cytosine. Cytidine + Orthophosphate <=> Cytosine + alpha-D-Ribose 1-phosphate (R02296, EC 2.4.2.2). Catalysed by pyrimidine-nucleoside phosphorylase: pdp.
CDP <=> CMP. ATP + CMP <=> ADP + CDP (R00512, EC 2.7.4.25). Catalysed by CMP/dCMP kinase: cmk (MBOVPG45_0837).
dUDP <=> dUMP. ATP + dUMP <=> ADP + dUDP (R02098, EC 2.7.4.9). Catalysed by dTMP kinase: tmk.
L-Serine <=> 5,10-Methylenetetrahydromethanopterin. L-Serine + 5,6,7,8-Tetrahydromethanopterin <=> 5,10-Methylenetetrahydromethanopterin + Glycine + H2O (R09099, EC 2.1.2.1). Catalysed by glycine hydroxymethyltransferase: glyA.
alpha-D-Ribose 1-phosphate <=> D-Ribose 5-phosphate (R01057, EC 5.4.2.2, 5.4.2.7). Catalysed by phosphoglucomutase: MBOVPG45_0350; phosphopentomutase: deoB (MBOVPG45_0369).
UMP <=> Uracil. UMP + Diphosphate <=> Uracil + 5-Phospho-alpha-D-ribose 1-diphosphate (R00966, EC 2.4.2.9). Catalysed by uracil phosphoribosyltransferase: upp (MBOVPG45_0455).
Thiamin diphosphate <=> Thiamin monophosphate. Thiamin diphosphate + H2O <=> Thiamin monophosphate + Orthophosphate (R00615, EC 3.6.1.-). Catalysed by ribosome biogenesis GTPase / thiamine phosphate phosphatase: rsgA.
Thiamin diphosphate <=> Thiamin triphosphate. Thiamin diphosphate + ADP <=> Thiamin triphosphate + AMP (R11319, EC 2.7.4.3). Catalysed by adenylate kinase: adk.
Nicotinate D-ribonucleotide <=> Nicotinate. Nicotinate D-ribonucleotide + Diphosphate + ADP + Orthophosphate <=> Nicotinate + 5-Phospho-alpha-D-ribose 1-diphosphate + ATP + H2O + H+ (R01724, EC 6.3.4.21). Catalysed by nicotinate phosphoribosyltransferase: MBOVPG45_0222.
Nicotinate D-ribonucleoside <=> Nicotinate. Nicotinate D-ribonucleoside + Orthophosphate <=> Nicotinate + alpha-D-Ribose 1-phosphate + H+ (R02295, EC 2.4.2.1). Catalysed by purine-nucleoside phosphorylase: deoD-1, deoD-2.
dGDP <=> dGTP. dGTP + Pyruvate <=> dGDP + Phosphoenolpyruvate (R01858, EC 2.7.1.40). Catalysed by pyruvate kinase: pyk.
dGDP <=> dGMP. ATP + dGMP <=> ADP + dGDP (R02090, EC 2.7.4.8). Catalysed by guanylate kinase: gmk.
dCDP <=> dCMP. ATP + dCMP <=> ADP + dCDP (R01665, EC 2.7.4.25). Catalysed by CMP/dCMP kinase: cmk.
Thymine <=> Thymidine. Thymidine + Orthophosphate <=> Thymine + 2-Deoxy-D-ribose 1-phosphate (R01570, EC 2.4.2.2). Catalysed by pyrimidine-nucleoside phosphorylase: pdp.
Thymidine <=> dTMP. ATP + Thymidine <=> ADP + dTMP (R01567, EC 2.7.1.21). Catalysed by thymidine kinase: tdk (MBOVPG45_0801).
Reduced FMN <=> FMN. Reduced FMN + NADP+ <=> FMN + NADPH + H+ (R05706, EC 1.5.1.39). Catalysed by FMN reductase [NAD(P)H]: MBOVPG45_0332.
Propanoate <=> Propanoyl phosphate. ATP + Propanoate <=> ADP + Propanoyl phosphate (R01353, EC 2.7.2.1). Catalysed by acetate kinase: ackA-1, ackA-2.
3,4-Dihydroxymandelaldehyde <=> 3,4-Dihydroxyphenylethyleneglycol. 3,4-Dihydroxyphenylethyleneglycol + NAD+ <=> 3,4-Dihydroxymandelaldehyde + NADH + H+ (R04880, EC 1.1.1.1). Catalysed by alcohol dehydrogenase, propanol-preferring: adh-1, adh-2.
3'-Phosphoadenylyl sulfate <=> Adenylyl sulfate. 3'-Phosphoadenylyl sulfate + H2O <=> Adenylyl sulfate + Orthophosphate (R00508, EC 3.1.3.7). Catalysed by bifunctional oligoribonuclease and PAP phosphatase NrnA: MBOVPG45_0526, MBOVPG45_0527.
sn-Glycerol 3-phosphate <=> Glycerone phosphate. sn-Glycerol 3-phosphate + NAD+ <=> Glycerone phosphate + NADH + H+ (R00842, EC 1.1.1.94). Catalysed by glycerol-3-phosphate dehydrogenase (NAD(P)+): gpsA (MBOVPG45_0057).
sn-Glycerol 3-phosphate <=> Glycerone phosphate. sn-Glycerol 3-phosphate + NADP+ <=> Glycerone phosphate + NADPH + H+ (R00844, EC 1.1.1.94). Catalysed by glycerol-3-phosphate dehydrogenase (NAD(P)+): gpsA.
sn-Glycerol 3-phosphate <=> Glycerol. ATP + Glycerol <=> ADP + sn-Glycerol 3-phosphate (R00847, EC 2.7.1.30). Catalysed by glycerol kinase: glpK (MBOVPG45_0529).
sn-Glycerol 3-phosphate <=> 1-Acyl-sn-glycerol 3-phosphate. Acyl phosphate + sn-Glycerol 3-phosphate <=> 1-Acyl-sn-glycerol 3-phosphate + Orthophosphate (R12241, EC 2.3.1.275). Catalysed by acyl phosphate:glycerol-3-phosphate acyltransferase: plsY (MBOVPG45_0451).
CDP-diacylglycerol <=> Phosphatidylglycerophosphate. CDP-diacylglycerol + sn-Glycerol 3-phosphate <=> CMP + Phosphatidylglycerophosphate (R01801, EC 2.7.8.5). Catalysed by CDP-diacylglycerol---glycerol-3-phosphate 3-phosphatidyltransferase: pgsA (MBOVPG45_0793).
D-Glucose 6-phosphate <=> D-Fructose 6-phosphate (R00771, EC 5.3.1.9). Catalysed by glucose-6-phosphate isomerase: pgi, MBOVPG45_0407.
Cys-Gly <=> Glycine + L-Cysteine. Cys-Gly + H2O <=> L-Cysteine + Glycine (R00899, EC 3.4.11.1). Catalysed by leucyl aminopeptidase: MBOVPG45_0216, pepA (MBOVPG45_0802).
R-S-Cysteinylglycine <=> S-Substituted L-cysteine. R-S-Cysteinylglycine + H2O <=> S-Substituted L-cysteine + Glycine (R04951, EC 3.4.11.1). Catalysed by leucyl aminopeptidase: MBOVPG45_0216, pepA.
Peptide <=> L-Proline. Peptide + H2O <=> L-Proline + Peptide (R00135, EC 3.4.11.5). Catalysed by proline iminopeptidase: pip (MBOVPG45_0080).
L-Asparagine <=> L-Aspartate. ATP + L-Aspartate + Ammonia <=> AMP + Diphosphate + L-Asparagine (R00483, EC 6.3.1.1). Catalysed by aspartate--ammonia ligase: asnA (MBOVPG45_0071).
Ethanol <=> Acetaldehyde. Ethanol + NAD+ <=> Acetaldehyde + NADH + H+ (R00754, EC 1.1.1.1). Catalysed by alcohol dehydrogenase, propanol-preferring: adh-1, adh-2.
Nicotinamide-beta-riboside <=> Nicotinamide. Nicotinamide-beta-riboside + Orthophosphate <=> Nicotinamide + alpha-D-Ribose 1-phosphate (R02294, EC 2.4.2.1). Catalysed by purine-nucleoside phosphorylase: deoD-1, deoD-2.
Nicotinamide D-ribonucleotide <=> NAD+. ATP + Nicotinamide D-ribonucleotide <=> Diphosphate + NAD+ (R00137, EC 2.7.7.18). Catalysed by nicotinate-nucleotide adenylyltransferase: nadD.
Deoxycytidine <=> Deoxyuridine. Deoxycytidine + H2O <=> Deoxyuridine + Ammonia (R02485, EC 3.5.4.5). Catalysed by cytidine deaminase: cdd.
Deoxyuridine <=> dUMP. ATP + Deoxyuridine <=> ADP + dUMP (R02099, EC 2.7.1.21). Catalysed by thymidine kinase: tdk.
Deoxyuridine <=> Uracil. Deoxyuridine + Orthophosphate <=> Uracil + 2-Deoxy-D-ribose 1-phosphate (R02484, EC 2.4.2.2, 2.4.2.1). Catalysed by pyrimidine-nucleoside phosphorylase: pdp; purine-nucleoside phosphorylase: deoD-1, deoD-2.
beta-D-Fructose 6-phosphate <=> alpha-D-Glucose 6-phosphate. alpha-D-Glucose 6-phosphate <=> beta-D-Fructose 6-phosphate (R02740, EC 5.3.1.9). Catalysed by glucose-6-phosphate isomerase: pgi, MBOVPG45_0407.
2-Deoxy-D-ribose 1-phosphate <=> 2-Deoxy-D-ribose 5-phosphate (R02749, EC 5.4.2.7). Catalysed by phosphopentomutase: deoB.
2-Deoxy-D-ribose 5-phosphate <=> D-Glyceraldehyde 3-phosphate. 2-Deoxy-D-ribose 5-phosphate <=> D-Glyceraldehyde 3-phosphate + Acetaldehyde (R01066, EC 4.1.2.4). Catalysed by deoxyribose-phosphate aldolase: deoC (MBOVPG45_0300).
3-Mercaptolactate <=> Mercaptopyruvate. 3-Mercaptolactate + NAD+ <=> Mercaptopyruvate + NADH + H+ (R03104, EC 1.1.1.27). Catalysed by L-lactate dehydrogenase: ldh.
2',3'-Cyclic AMP <=> 3'-AMP. 2',3'-Cyclic AMP + H2O <=> 3'-AMP (R03537, EC 3.1.4.16). Catalysed by 2',3'-cyclic-nucleotide 2'-phosphodiesterase: MBOVPG45_0257.
2',3'-Cyclic UMP <=> 3'-UMP. 2',3'-Cyclic UMP + H2O <=> 3'-UMP (R03538, EC 3.1.4.16). Catalysed by 2',3'-cyclic-nucleotide 2'-phosphodiesterase: MBOVPG45_0257.
L-Selenocysteine <=> L-Alanine + Hydrogen selenide. L-Selenocysteine + Reduced acceptor <=> Hydrogen selenide + L-Alanine + Acceptor (R03599, EC 4.4.1.16). Catalysed by cysteine desulfurase / selenocysteine lyase: MBOVPG45_0081.
Glutaminyl-tRNA <=> L-Glutamyl-tRNA(Gln). Glutaminyl-tRNA + L-Glutamate + Orthophosphate + ADP <=> L-Glutamyl-tRNA(Gln) + L-Glutamine + ATP + H2O (R03905, EC 6.3.5.7). Catalysed by aspartyl-tRNA(Asn)/glutamyl-tRNA(Gln) amidotransferase subunit A: gatA (MBOVPG45_0829); aspartyl-tRNA(Asn)/glutamyl-tRNA(Gln) amidotransferase subunit B: gatB (MBOVPG45_0828); aspartyl-tRNA(Asn)/glutamyl-tRNA(Gln) amidotransferase subunit C: gatC (MBOVPG45_0830).
L-Glutamyl-tRNA(Gln) <=> L-Glutamate. ATP + L-Glutamate + tRNA(Gln) <=> AMP + Diphosphate + L-Glutamyl-tRNA(Gln) (R03651, EC 6.1.1.24). Catalysed by nondiscriminating glutamyl-tRNA synthetase: gltX.
2',3'-Cyclic CMP <=> 3'-CMP. 2',3'-Cyclic CMP + H2O <=> 3'-CMP (R03929, EC 3.1.4.16). Catalysed by 2',3'-cyclic-nucleotide 2'-phosphodiesterase: MBOVPG45_0257.
L-Selenomethionine <=> Selenomethionyl-tRNA(Met). ATP + L-Selenomethionine + tRNA(Met) <=> AMP + Diphosphate + Selenomethionyl-tRNA(Met) (R04773, EC 6.1.1.10). Catalysed by methionyl-tRNA synthetase: metG (MBOVPG45_0636).
2',3'-Cyclic GMP <=> Guanosine 3'-phosphate. 2',3'-Cyclic GMP + H2O <=> Guanosine 3'-phosphate (R05135, EC 3.1.4.16). Catalysed by 2',3'-cyclic-nucleotide 2'-phosphodiesterase: MBOVPG45_0257.
trans-3-Chloroallyl aldehyde <=> trans-3-Chloro-2-propene-1-ol. trans-3-Chloro-2-propene-1-ol + NAD+ <=> trans-3-Chloroallyl aldehyde + NADH + H+ (R05233, EC 1.1.1.1). Catalysed by alcohol dehydrogenase, propanol-preferring: adh-1, adh-2.
cis-3-Chloroallyl aldehyde <=> cis-3-Chloro-2-propene-1-ol. cis-3-Chloro-2-propene-1-ol + NAD+ <=> cis-3-Chloroallyl aldehyde + NADH + H+ (R05234, EC 1.1.1.1). Catalysed by alcohol dehydrogenase, propanol-preferring: adh-1, adh-2.
(R)-Lipoate <=> Lipoyl-AMP. ATP + (R)-Lipoate <=> Diphosphate + Lipoyl-AMP (R07770, EC 6.3.1.20). Catalysed by lipoate---protein ligase: MBOVPG45_0009, MBOVPG45_0010, MBOVPG45_0068.
Propan-2-ol <=> Acetone. Propan-2-ol + NAD+ <=> Acetone + NADH + H+ (R10703, EC 1.1.1.-). Catalysed by alcohol dehydrogenase: MBOVPG45_0543.
(R)-Lipoate <=> Enzyme N6-(lipoyl)lysine. ATP + (R)-Lipoate + [Lipoyl-carrier protein]-L-lysine <=> Protein N6-(lipoyl)lysine + AMP + Diphosphate (R11143, EC 6.3.1.20). Catalysed by lipoate---protein ligase: MBOVPG45_0009, MBOVPG45_0010, MBOVPG45_0068.
Acyl-[acyl-carrier protein] <=> Acyl phosphate. Acyl-[acyl-carrier protein] + Orthophosphate <=> Acyl phosphate + Acyl-carrier protein (R12240, EC 2.3.1.274). Catalysed by phosphate acyltransferase: plsX (MBOVPG45_0522).
(R)-Lipoate <=> Lipoylprotein. ATP + (R)-Lipoate + Glycine cleavage system H <=> Lipoylprotein + AMP + Diphosphate (R12433, EC 6.3.1.20). Catalysed by lipoate---protein ligase: MBOVPG45_0009, MBOVPG45_0010, MBOVPG45_0068.
Dihydrolipoate <=> Dihydrolipoyl-AMP. ATP + Dihydrolipoate <=> Dihydrolipoyl-AMP + Diphosphate (R12434). Catalysed by lipoate---protein ligase: MBOVPG45_0009, MBOVPG45_0010, MBOVPG45_0068.

## Other genes on the map
atpB (MBOVPG45_0441): ATP synthase F0, [K02108]
atpF (MBOVPG45_0443): ATP synthase F0, [K02109]
atpE (MBOVPG45_0442): ATP synthase F0, [K02110]
MBOVPG45_0382: putative ATP synthase F1, alpha subunit [K02111; EC 7.1.2.2, 7.2.2.1]
atpA (MBOVPG45_0445): ATP synthase F1, alpha subunit [K02111; EC 7.1.2.2, 7.2.2.1]
atpD-1 (MBOVPG45_0383): ATP synthase F1, beta subunit [K02112; EC 7.1.2.2, 7.2.2.1]
atpD-2 (MBOVPG45_0447): ATP synthase F1, beta subunit [K02112; EC 7.1.2.2, 7.2.2.1]
atpH (MBOVPG45_0444): ATP synthase F1, delta subunit [K02113]
atpC (MBOVPG45_0448): ATP synthase F1, epsilon subunit [K02114]
atpG (MBOVPG45_0446): ATP synthase F1, gamma subunit [K02115]

Name of this pathway: Metabolic pathways - Mycoplasmopsis bovis PG45
KEGG pathway mbv01100
Class: Pathway map

## Modules complete in this genome
Glycolysis, core module involving three-carbon compounds (M00002)
PRPP biosynthesis, ribose-5P => PRPP (M00005)
F-type ATPase, prokaryotes and chloroplasts (M00157)
Phosphate acetyltransferase-acetate kinase pathway, acetyl-CoA => acetate (M00579)
